N-Glycan biosynthesis in Yarrowia lipolytica
Subsystem of Genome-scale model of Yarrowia lipolytica W29 (yhong075-sketch/iyali26_gem), a genome-scale metabolic model of Yarrowia lipolytica. It holds 12 reactions and 20 genes.

1. alpha 1,2-mannosyltransferase, EC 2.4.1.132, 2.4.1.131, 2.4.1.257
   beta-D-mannosyldiacetylchitobiosyldiphosphodolichol + GDP-alpha-D-mannose => alpha-D-mannosyl-beta-D-mannosyldiacetylchitobiosyldiphosphodolichol + GDP + H+_p+1  (Golgi apparatus)
   Genes: COBRAProtein159 [YALI1E37764g] or COBRAProtein157 [YALI1D11015g] or COBRAProtein155 [YALI1A06229g] or YALI1_B02637g [YALI1B02637g] or YALI1_E02413g [YALI1E02413g] or YALI1_F33246g [YALI1F33246g]
   MetaNetX MNXR153646

2. beta-1,4 mannosyltransferase, EC 2.4.1.142
   GDP-alpha-D-mannose + N,N'-diacetylchitobiosyldiphosphodolichol => GDP + beta-D-mannosyldiacetylchitobiosyldiphosphodolichol  (cytoplasm)
   Genes: COBRAProtein209 [YALI1E40471g]
   KEGG R04502; MetaNetX MNXR148774

3. Dolichyl-diphosphate phosphohydrolase, EC 3.6.1.43
   H2O + Dolichyl diphosphate => 3 H+_p+1 + phosphate + dolichyl phosphate  (cytoplasm)
   Genes: YALI1_D26639g [YALI1D26639g]
   MetaNetX MNXR142793

4. dehydrodolichyl diphosphate to dolichol (lumped dephosphorylation, polyprenol oxidation, polyprenal and dolichal reduction)
   2 H+_p+1 + NAD + Dehydrodolichol diphosphate + H2O + 2 NADPH => NADH + diphosphate + 2 NADP(+)_C21H28N7O17P3 + dolichol  (cytoplasm)

5. dolichol kinase, EC 2.7.1.108
   CTP + dolichol => H+_p+1 + CDP + dolichyl phosphate  (cytoplasm)
   Genes: YALI1_E22718g [YALI1E22718g]
   MetaNetX MNXR97706

6. dolichyl-phosphate D-mannosyltransferase, EC 2.4.1.83, 2.4.1.-, 2.4.1.32
   GDP-alpha-D-mannose [cytoplasm] + dolichyl phosphate [cytoplasm] => GDP [cytoplasm] + dolichyl D-mannosyl phosphate [endoplasmic reticulum]
   Genes: YALI1_D08050g [YALI1D08050g] and YALI1_B07538g [YALI1B07538g] and COBRAProtein288 [YALI1A19526g]
   MetaNetX MNXR135080

7. dolichyl-phosphate-mannose--protein mannosyltransferase, EC 2.4.1.109
   dolichyl D-mannosyl phosphate => H+_p+1 + dolichyl phosphate + mannan  (endoplasmic reticulum)
   Genes: YALI1_C32184g [YALI1C32184g] or COBRAProtein292 [YALI1E07121g] or YALI1_E18121g [YALI1E18121g] or YALI1_D13201g [YALI1D13201g]
   MetaNetX MNXR174060

8. GDPmannose:dolichyl-phosphate O-beta-D-mannosyltransferase, EC 2.4.1.83
   dolichyl phosphate + GDP-mannose => dolichyl D-mannosyl phosphate + GDP  (endoplasmic reticulum)
   Genes: YALI1_D08050g [YALI1D08050g] and YALI1_B07538g [YALI1B07538g] and COBRAProtein288 [YALI1A19526g]
   KEGG R01009; MetaNetX MNXR147131

9. UDP-N-Acetyl-D-glucosamine:dolichyl-phosphate N-Acetyl-D-glucosamine phosphotransferase, EC 2.7.8.15
   dolichyl phosphate + UDP-N-acetyl-D-glucosamine <=> UMP + N-acetyl-D-glucosaminyldiphosphodolichol  (endoplasmic reticulum)
   Genes: YALI1_B21618g [YALI1B21618g]
   KEGG R01007; MetaNetX MNXR147127

10. UDP-N-Acetyl-D-glucosamine:N-acetyl-D-glucosaminyl diphosphodolichol N-acetyl-D-glucosaminyltransferase, EC 2.4.1.141
   UDP-N-acetyl-D-glucosamine + N-acetyl-D-glucosaminyldiphosphodolichol => UDP + N,N-diacetylrhitobiosyldiphosphodolichol  (endoplasmic reticulum)
   Genes: COBRAProtein1015 [YALI1B15180g] or YALI1_E39395g [YALI1E39395g]
   MetaNetX MNXR135331

11. UDPglucose:dolichyl-phosphate beta-D-glucosyltransferase, EC 2.4.1.117
   dolichyl phosphate + UDP-glucose <=> UDP + Dolichyl beta-D-glucosyl phosphate  (endoplasmic reticulum)
   Genes: YALI1_D07696g [YALI1D07696g]
   MetaNetX MNXR143424

12. Dolichyl-diphosphate phosphohydrolase, EC 3.6.1.43
   H2O + Dolichyl diphosphate => 3 H+_p+1 + dolichyl phosphate + phosphate  (endoplasmic reticulum)
   Genes: YALI1_D26639g [YALI1D26639g]
   MetaNetX MNXR142793